AGORA2 Enterococcus faecium TX0133B: Galactose metabolism
Organism: Enterococcus faecium TX0133B
15 reactions and 20 genes.

- H2O + Lactose 6-phosphate <=> 6-Phospho-D-galactose + D-glucose in the cytosol. 6-phospho-beta-galactosidase (EC 3.2.1.85), no gene assigned.
- H2O + Lactose 6-phosphate <=> 6-Phospho-D-galactose + beta D-glucose in the cytosol. 6-phospho-beta-galactosidase (EC 3.2.1.85), encoded by (HMPREF9526_RS01020 or lacG [WP_002288636.1]) or E6A31_RS00165 [WP_002288633.1].
- 6-Phospho-D-galactose <=> D-Tagatose 6-phosphate in the cytosol. galactose-6-phosphate isomerase (EC 5.3.1.26), encoded by araA [WP_002287282.1] or HMPREF9526_RS04360.
- 6-Phospho-beta-D-galactoside + H2O <=> 6-Phospho-D-galactose + H+ + alcohol in the cytosol. 6-Phospho-beta-D-galactoside 6-phosphogalactohydrolase, encoded by E6A31_RS00165 [WP_002288633.1].
- 3-Ketolactose + H2O <=> 3-Keto-beta-D-galactose + beta D-glucose in the cytosol. 3-Ketolactose galactohydrolase, encoded by E6A31_RS07475 [WP_002289516.1].
- Digalactosyl-diacylglycerol + H2O <=> D-Galactosyldiacylglycerol + D-Galactose in the cytosol. Digalactosyl-diacylglycerol galactohydrolase, encoded by WP_002296814.1.
- Epimelibiose + H2O <=> D-Galactose + D-Mannose in the cytosol. Epimelibiose galactohydrolase, encoded by WP_002296814.1.
- ATP + D-Galactose => ADP + D-galactopyranose 1-phosphate + H+ in the cytosol. Galactokinase (EC 2.7.1.6), encoded by HMPREF9526_RS03425 or WP_002321344.1.
- D-galactopyranose 1-phosphate + H+ + UTP <=> Diphosphate + UDP-D-galactose(2-) in the cytosol. Galactose-1-Phosphate Uridylyltransferase (EC 2.7.7.10, 2.7.7.64), encoded by WP_002288451.1 or HMPREF9526_RS05805.
- UDPglucose <=> UDP-D-galactose(2-) in the cytosol. UDPglucose 4-Epimerase (EC 5.1.3.2), encoded by HMPREF9526_RS05810 or HMPREF9526_RS08710.
- D-galactopyranose 1-phosphate + UDPglucose <=> D-Glucose 1-phosphate + UDP-D-galactose(2-) in the cytosol. UDPglucose-Hexose-1-Phosphate Uridylyltransferase (EC 2.7.7.12), no gene assigned.
- D-Glucose 1-phosphate + H+ + UTP <=> Diphosphate + UDPglucose in the cytosol. UTP-Glucose-1-Phosphate Uridylyltransferase (EC 2.7.7.9), encoded by galU [WP_002287122.1] or HMPREF9526_RS09460 or HMPREF9526_RS05465 or galU [WP_002289574.1].
- H2O + Lactose => D-Galactose + D-glucose in the cytosol. b-galactosidase (EC 3.2.1.23), encoded by HMPREF9526_RS07625 or E6A31_RS07475 [WP_002289516.1] or HMPREF9526_RS07620 or E6A31_RS07475 [WP_002289516.1].
- 1,4-Lactone + H2O <=> 4-Hydroxyacid + H+ in the cytosol. 1,4-Lactone hydroxyacylhydrolase, encoded by pth [WP_002287401.1].
- D-Tagatose 1,6-biphosphate <=> Dihydroxyacetone phosphate + Glyceraldehyde 3-phosphate in the cytosol. Tagatose-bisphosphate aldolase (EC 4.1.2.40), encoded by HMPREF9526_RS12955.

Genes: HMPREF9526_RS01020, lacG, E6A31_RS00165, WP_002296814.1, araA, HMPREF9526_RS04360, HMPREF9526_RS03425, WP_002321344.1, WP_002288451.1, HMPREF9526_RS05805, galU, HMPREF9526_RS09460, HMPREF9526_RS05465, E6A31_RS07475, HMPREF9526_RS07625, HMPREF9526_RS07620, pth, HMPREF9526_RS12955, HMPREF9526_RS05810, HMPREF9526_RS08710